SRR9206025.asm1 (Gibbons-Lab/2021_microbiome_course_data), a genome-scale metabolic model of an organism or community that the file does not name: subsystems with one or two reactions
The model file names no subsystems; reactions are grouped by the subsystem or pathway that their identifiers have in BiGG, VMH, KEGG or MetaCyc, so a group may be only a fragment of its pathway.

Alternate Carbon
1. 1,3-propanediol dehydrogenase
   H+ + L-Lactaldehyde + NADPH <=> 1,3-Propanediol + NADP+  (cytosol)
   Genes: k141_99_104

Pantothenate and CoA biosynthesis
1. 2-dehydropantoate formaldehyde-lyase (3-methyl-2-oxobutanoate-forming), EC 2.1.2.11, 4.1.2.12
   2-Dehydropantoate <=> 3-Methyl-2-oxobutanoate + Formaldehyde  (cytosol)
   Genes: k141_101_55
2. Pantoate---beta-alanine ligase, EC 6.3.2.1
   Beta-Alanine + ATP + (R)-Pantoate => AMP + H+ + (R)-Pantothenate + Diphosphate  (cytosol)
   Genes: k141_107_42

Ubiquinone and other terpenoid-quinone biosynthesis
1. 2 succinyl 6 hydroxy 2 4 cyclohexadiene 1 carboxylate synthase, EC 2.2.1.9, 2.5.1.64, 4.1.1.71, 4.1.3.-, 4.2.99.20
   2-Oxoglutarate + H+ + Isochorismate <=> 2-Succinyl-6-hydroxy-2,4-cyclohexadiene-1-carboxylate + CO2 + Pyruvate  (cytosol)
   Genes: k141_115_59
2. R05611
   All-trans-Heptaprenyl diphosphate + Isopentenyl diphosphate => All-trans-Octaprenyl diphosphate + Diphosphate  (cytosol)
   Genes: k141_47_9

Alternate Carbon, Butanediol Metabolism
1. Acetoin dehydrogenase
   R Acetoin + CoA + NAD+ => Acetaldehyde + Acetyl-CoA + H+ + NADH  (cytosol)
   Genes: k141_126_137 and k141_47_86

aminophosphonate metabolism
1. 2 aminoethylphosphonate pyruvate transaminase, EC 2.6.1.37
   2-Aminoethylphosphonate + Pyruvate => Phosphonoacetaldehyde + L-Alanine + H+  (cytosol)
   Genes: k141_114_203
2. Phosphonoacetaldehyde hydrolase, EC 3.11.1.1
   Phosphonoacetaldehyde + H2O => Acetaldehyde + Phosphate  (cytosol)
   Genes: k141_114_203 or k141_114_204 or k141_40_210

Phosphonate and phosphinate metabolism
1. 2 aminoethylphosphonate pyruvate transaminase
   2-Aminoethylphosphonate + Pyruvate <=> L-Alanine + Phosphonoacetaldehyde + H+  (cytosol)
   Genes: k141_114_203
2. Phosphonoacetaldehyde hydrolase
   H2O + Phosphonoacetaldehyde => Acetaldehyde + Phosphate  (cytosol)
   Genes: k141_114_204

Thiamine metabolism
1. 4 amino 5 hydroxymethyl 2 methylpyrimidine synthetase
   5-amino-1-(5-phospho-D-ribosyl)imidazole + 2 H+ => 4-Amino-5-hydroxymethyl-2-methylpyrimidine + Glycolaldehyde + Phosphate  (cytosol)
   Genes: k141_101_19
2. Thiazole synthesis from xylulose
   L-Cysteine + 1-deoxy-D-xylulose + Oxidized ferredoxin + L-Tyrosine => 4-Hydroxy-benzyl alcohol + 4-Methyl-5-(2-hydroxyethyl)-thiazole + CO2 + Reduced ferredoxin + H2O + 2 H+ + Ammonium + Pyruvate  (cytosol)
   Genes: k141_101_20

Coenzymes and prosthetic groups
1. 4 amino 5 hydroxymethyl 2 methylpyrimidine synthetase
   5-amino-1-(5-phospho-D-ribosyl)imidazole + H2O => 4-Amino-5-hydroxymethyl-2-methylpyrimidine + Glycolaldehyde + 0.5 O2 + Phosphate  (cytosol)
   Genes: k141_101_19
2. Biotin synthase, EC 2.8.1.6
   Dethiobiotin + 2 Sulfur => Biotin + Hydrogen sulfide  (cytosol)
   Genes: k141_2_14

Amino acid metabolism: Cysteine and Methionine metabolism
1. O-aceytlhomoserine thiol lyase
   O Acetyl L homoserine + Hydrogen sulfide => Acetate + L-Homocysteine + H+  (cytosol)
   Genes: k141_40_18

Purine metabolism (De novo)
1. Phosphoribosylaminoimidazole carboxylase  ATP dependent
   5-amino-1-(5-phospho-D-ribosyl)imidazole + ATP + CO2 + H2O => 5-amino-1-(5-phospho-D-ribosyl)imidazole-4-carboxylate + ADP + 2 H+ + Phosphate  (cytosol)
   Genes: k141_61_103
2. Phosphoribosylamine---glycine ligase, EC 6.3.4.13
   ATP + Glycine + 5-Phospho-beta-D-ribosylamine <=> ADP + N1-(5-Phospho-D-ribosyl)glycinamide + H+ + Phosphate  (cytosol)
   Genes: k141_47_18

IMP Biosynthesis
1. Phosphoribosylaminoimidazole carboxylase, EC 4.1.1.21
   5-amino-1-(5-phospho-D-ribosyl)imidazole + CO2 <=> 5-amino-1-(5-phospho-D-ribosyl)imidazole-4-carboxylate + H+  (cytosol)
   Genes: k141_61_103 or (k141_100_39 and k141_61_103)

Glycerolipid metabolism
1. Alcohol dehydrogenase  glycerol  NADP, EC 1.1.1.2, 1.1.1.21, 1.1.1.372, 1.1.1.72
   D-Glyceraldehyde + H+ + NADPH <=> Glycerol + NADP+  (cytosol)
   Genes: k141_127_5 or k141_85_10 or k141_93_19

1 2 Propanediol Catabolism
1. Alcohol dehydrogenase Propanal, EC 1.1.1.1, 1.1.1.2, 1.1.1.202, 1.1.1.21, 1.1.1.51
   H+ + NADH + Propanal <=> NAD+ + 1-Propanol  (cytosol)
   Genes: k141_85_10

Phenylalanine, tyrosine and tryptophan biosynthesis
1. Anthranilate synthase 2, EC 4.1.3.27
   Chorismate + Ammonium => Anthranilate + H2O + H+ + Pyruvate  (cytosol)
   Genes: k141_99_100 or k141_99_101 or (k141_99_100 and k141_99_101)
2. Quinate dehydrogenase  NADP
   NADP+ + Quinate <=> 3-Dehydroquinate + H+ + NADPH  (cytosol)
   Genes: k141_107_82

beta-Alanine metabolism
1. Nalpha-(beta-alanyl)-L-histidine hydrolase IR
   L-Carnosine + H2O => Beta-Alanine + L-Histidine  (cytosol)
   Genes: k141_23_27
2. B alanine pyruvate aminotransferase, EC 2.6.1.18
   Beta-Alanine + Pyruvate <=> L-Alanine + Malonate semialdehyde  (cytosol)
   Genes: k141_2_14

Sulfur metabolism
1. Adenosine 5'-phosphosulfate reductase;, EC 1.8.4.10
   Adenosine 5'-phosphosulfate + Reduced thioredoxin => AMP + 2 H+ + Sulfite + Oxidized thioredoxin  (cytosol)
   Genes: k141_127_112 or k141_40_124
2. Metanesulfonate reductase  NADPH2, EC 1.8.2.2
   Methanethiol + 3 H2O + 3 NADP+ <=> 4 H+ + Methanesulfonate + 3 NADPH  (cytosol)

Urea cycle/amino group metabolism
1. Arginase, EC 3.5.3.1
   L-Arginine + H2O => Ornithine + Urea  (cytosol)
   Genes: k141_120_51

Alanine, aspartate and glutamate metabolism
1. Aspartate 4-decarboxylase, EC 4.1.1.12
   L-Aspartate + H+ => L-Alanine + CO2  (cytosol)
   Genes: k141_100_14

Cell Envelope Biosynthesis, Cellulose Metabolism
1. Beta glucosidase  periplasmic
   Cellobiose + H2O => 2 D-Glucose  (periplasm)
   Genes: k141_92_78

Alternate Carbon and Nitrogen source, Nucleotide Metabolism
1. Beta ureidopropionase
   3-Ureidoisobutyrate + H2O + 2 H+ => L-3-Amino-isobutanoate + CO2 + Ammonium  (cytosol)

ROS Detoxification
1. Catalase, EC 1.11.1.21, 1.11.1.6
   2 Hydrogen peroxide => 2 H2O + O2  (cytosol)
   Genes: k141_114_150
2. Superoxide dismutase, EC 1.15.1.1
   2 H+ + 2 Superoxide anion => Hydrogen peroxide + O2  (cytosol)
   Genes: k141_101_24

Other Amino Acid Metabolism
1. Choline dehydrogenase, EC 1.1.1.1
   Choline + NAD+ => Betaine aldehyde + H+ + NADH  (cytosol)
   Genes: k141_85_10

Other function
1. Choline dehydrogenase  FAD dependent, EC 1.1.99.1
   Choline + FAD => Betaine aldehyde + FADH2  (cytosol)
   Genes: k141_85_10

Alternate Carbon and Nitrogen source, D Amino acids Metabolism
1. D Amino acid dehydrogenase  D met
   FAD + H2O + D-Methionine => 2-keto-4-methylthiobutyrate + FADH2 + Ammonium  (cytosol)

Pyrimidine Biosynthesis
1. Dihydoorotic acid dehydrogenase, EC 1.3.1.14
   NADH + Orotate + H+ => (S)-Dihydroorotate + NAD+  (cytosol)
   Genes: k141_72_6

Alternate Carbon, Ascorbate and Aldarate Metabolism
1. 2 5 diketo D gluconate reductase
   2,5-diketo-D-gluconate + H+ + NADPH => 2-Dehydro-D-gluconate + NADP+  (cytosol)
   Genes: k141_127_5

Methionine Salvage
1. Enolase-phosphatase E1, EC 3.1.3.77
   2,3-diketo-5-methylthio-1-phosphopentane + H2O => 1,2-Dihydroxy-5-(methylthio)pent-1-en-3-one + Phosphate  (cytosol)

Energy Metabolism
1. Menaquinone:FAD oxidoreductase
   FADH2 + Menaquinone 8 => FAD + Menaquinol 8  (cytosol)
   Genes: k141_104_32 or (k141_104_31 and k141_104_32)

Methane metabolism
1. Formate dehydrogenase, EC 1.2.1.2
   Formate + NAD+ => CO2 + NADH  (cytosol)
   Genes: k141_109_76 or k141_115_13

Phosphate and sulfur
1. FMN dependent monooxygenase  taurine
   Flavin mononucleotide reduced C17H21N4O9P + O2 + Taurine => Aminoacetaldehyde C2H5NO + FMN C17H19N4O9P + H2O + H+ + Sulfite  (cytosol)

Photosynthesis
1. Ferredoxin---NADP+ reductase, EC 1.18.1.2
   2 Reduced ferredoxin + H+ + NADP+ <=> 2 Oxidized ferredoxin + NADPH  (cytosol)
   Genes: k141_99_85
2. Mehler reaction, EC 1.6.3.2
   H+ + NADPH + 0.5 O2 => H2O + NADP+  (cytosol)
   Genes: k141_116_184

Cholesterol metabolism
1. Farnesyltranstransferase, EC 2.5.1.29
   Farnesyl diphosphate + Isopentenyl diphosphate => Geranylgeranyl diphosphate + Diphosphate  (cytosol)
   Genes: k141_114_84 or k141_47_9 or k141_85_65

Lysine degradation
1. GCDH
   Glutaryl-CoA mitochondria <=> Crotonoyl-CoA + CO2 + H+  (cytosol)

Vitamin B12 and protoheme metabolism
1. GDOCBIK
   Adenosyl cobinamide + GTP <=> Adenosyl cobinamide phosphate + GDP + H+  (cytosol)
   Genes: k141_114_38

Glucan Metabolism
1. Glucan hydrolysis by beta-1,4- and beta-1,3 glucosidase
   Beta-1,3/1,4-glucan (Barley, n=4, Glc beta1->3,4 Glc) + 3 H2O => 4 D-Glucose  (cytosol)
   Genes: k141_115_45 or k141_6_5
2. Glucan hydrolysis by beta-1,4- and beta-1,3 glucosidase
   Beta-1,3/1,4-glucan (Barley, n=6, Glc beta1->3,4 Glc) + 5 H2O => 6 D-Glucose  (cytosol)
   Genes: k141_115_45 or k141_6_5

Photorespiration/Glyoxylate Degredation
1. Gylcine dehydrogenase (deamidating)
   Glyoxylate + H+ + NADH + Ammonium => Glycine + H2O + NAD+  (cytosol)
   Genes: k141_77_23

Calvin cycle/Pentose phosphate pathway
1. Glyoxalase I; Ni-dependent, EC 4.4.1.5
   (R)-S-Lactoylglutathione <=> Reduced glutathione + Methylglyoxal  (cytosol)
   Genes: k141_77_1

Glutathione metabolism
1. Glutathione peroxidase, EC 1.11.1.9
   2 Reduced glutathione + Hydrogen peroxide => Oxidized glutathione + 2 H2O  (extracellular space)
   Genes: k141_116_19
2. Glutathione peridoxase, EC 1.11.1.9
   2 Reduced glutathione + Hydrogen peroxide => Oxidized glutathione + 2 H2O  (cytosol)
   Genes: k141_116_19 or k141_92_52

Hydrogen production
1. Bidirectional [NiFe] Hydrogenase, EC 1.12.1.3, 1.12.1.5
   H+ + NADPH <=> Hydrogen + NADP+  (cytosol)
   Genes: k141_115_13 and k141_115_15

Nitrite metabolism
1. Hydroxylamine reductase, EC 1.7.1.10, 1.7.99.1
   2 H+ + Hydroxylamine + NADH <=> H2O + NAD+ + Ammonium  (cytosol)
   Genes: k141_101_44
2. NTRARz
   Nitrate + Reduced thioredoxin => H2O + Nitrite + Oxidized thioredoxin  (cytosol)
   Genes: k141_92_52

Teichoic acid biosynthesis
1. Trans-hexaprenyltranstransferase, EC 2.5.1.-
   All trans Hexaprenyl diphosphate + Isopentenyl diphosphate => All-trans-Heptaprenyl diphosphate + Diphosphate  (cytosol)
   Genes: k141_47_9

Sulfite metabolism
1. 3-Mercaptopyruvate:Cyanide Sulfurtransferase
   Mercaptopyruvate + Sulfite => Pyruvate + Thiosulfate  (cytosol)

Citrate cycle (TCA cycle)
1. Isocitrate dehydrogenase (NAD), EC 1.1.1.286, 1.1.1.41
   Isocitrate + NAD+ <=> 2-Oxoglutarate + CO2 + NADH  (cytosol)
   Genes: k141_114_72

Fatty acid elongation
1. B-ketoacyl synthetase (palmitate, n-C16:0), EC 2.3.1.41, 2.3.1.85
   Acetyl-CoA + 20 H+ + 7 Malonyl CoA + 14 NADPH => 7 CO2 + 8 CoA + 6 H2O + Hexadecanoate (n-C16:0) + 14 NADP+  (cytosol)
   Genes: (k141_112_4 and k141_83_47) or (k141_50_17 and k141_83_47 and k141_93_6) or (k141_112_4 and k141_50_17 and k141_83_47 and k141_89_83 and k141_93_6)

Channel-type facilitator
1. Potassium transport out via proton antiport
   H+ [extracellular space] + Potassium [cytosol] => H+ [cytosol] + Potassium [extracellular space]
   Genes: k141_116_113
2. Cation Diffusion Facilitator (Cdf) Tcdb:2.A.4.2.3
   Zinc [extracellular space] => Zinc [cytosol]
   Genes: k141_115_72 or k141_3_22 or k141_83_110 or k141_97_117

L-alpha-aminoadipic acid (L-AAA) biosynthesis
1. R00457
   2-Oxoglutarate + L-Lysine <=> L 2 Aminoadipate 6 semialdehyde + L-Glutamate  (cytosol)

Laminarine Metabolism
1. Laminaribiase
   H2O + Laminaribiose => 2 D-Glucose  (cytosol)
   Genes: k141_115_45 or k141_6_5

Cofactor and Prosthetic Group Biosynthesis, Terpenoid backbone biosynthesis
1. 2-C-methyl-D-erythritol 4-phosphate cytidylyltransferase
   2-C-methyl-D-erythritol 4-phosphate + CTP + H+ => 4-(cytidine 5'-diphospho)-2-C-methyl-D-erythritol + Diphosphate  (cytosol)
   Genes: k141_28_45

Cell Wall/Membrane/Envelope Metabolism
1. Myo-inositol 1-phosphatase
   H2O + 1D-myo-Inositol 1-phosphate => Myo-Inositol + Phosphate  (cytosol)
   Genes: k141_6_21
2. UDP-N-acetylglucosamine 1-carboxyvinyltransferase
   Phosphoenolpyruvate + UDP-N-acetyl-D-glucosamine => Phosphate + UDP-N-acetyl-3-O-(1-carboxyvinyl)-D-glucosamine  (cytosol)
   Genes: k141_114_211

Cofactor biosynthesis: Folate biosynthesis
1. 5, 10 methylenetetrahydrofolate reductase NADPH, EC 1.5.1.20
   2 H+ + 5,10-Methylenetetrahydrofolate + NADPH => 5-Methyltetrahydrofolate + NADP+  (cytosol)
   Genes: k141_127_69 or k141_66_2

Other
1. Ammomnium proton dissociation
   H+ + Ammonia <=> Ammonium  (cytosol)
   Genes: none (spontaneous)

Biomass and maintenance functions
1. Nucleoside-triphosphatase (ATP), EC 3.6.1.15, 3.6.1.3, 3.6.1.5, 3.6.1.8, 3.6.3.1, 3.6.3.10, 3.6.3.11, 3.6.3.12, 3.6.3.14, 3.6.3.15, 3.6.3.16, 3.6.3.17, 3.6.3.18, 3.6.3.19, 3.6.3.2, 3.6.3.20, 3.6.3.21, 3.6.3.22, 3.6.3.23, 3.6.3.24, 3.6.3.25, 3.6.3.26, 3.6.3.27, 3.6.3.28, 3.6.3.29, 3.6.3.3, 3.6.3.30, 3.6.3.31, 3.6.3.32, 3.6.3.33, 3.6.3.34, 3.6.3.35, 3.6.3.36, 3.6.3.37, 3.6.3.38, 3.6.3.39, 3.6.3.4, 3.6.3.40, 3.6.3.41, 3.6.3.42, 3.6.3.43, 3.6.3.44, 3.6.3.46, 3.6.3.47, 3.6.3.48, 3.6.3.49, 3.6.3.5, 3.6.3.50, 3.6.3.51, 3.6.3.52, 3.6.3.53, 3.6.3.54, 3.6.3.6, 3.6.3.7, 3.6.3.8, 3.6.3.9, 3.6.4.1, 3.6.4.10, 3.6.4.11, 3.6.4.12, 3.6.4.13, 3.6.4.2, 3.6.4.3, 3.6.4.4, 3.6.4.5, 3.6.4.6, 3.6.4.7, 3.6.4.8, 3.6.4.9
   ATP + H2O => ADP + H+ + Phosphate  (cytosol)
   Genes: k141_40_86 or k141_58_105
2. ATP maintenance requirement, EC 3.6.1.15, 3.6.1.3, 3.6.1.5
   ATP + H2O => ADP + H+ + Phosphate  (cytosol)

Gluconeogenesis
1. Pyruvate dehydrogenase (lipoamide), EC 1.2.4.1
   H+ + Lipoamide + Pyruvate => S-Acetyldihydrolipoamide + CO2  (cytosol)
   Genes: k141_126_138
2. Pyruvate dehydrogenase (dihydrolipoamide) reversible, EC 2.3.1.12, 2.3.1.168
   S-Acetyldihydrolipoamide + CoA <=> Acetyl-CoA + Dihydrolipoamide  (cytosol)
   Genes: k141_126_138

Vitamin B6 metabolism
1. Pyridoxamine-pyruvic transaminase
   Pyridoxamine + Pyruvate <=> L-Alanine + Pyridoxal  (cytosol)
2. Pyridoxine oxidase, EC 1.1.3.12, 1.4.3.5
   O2 + Pyridoxine => Hydrogen peroxide + Pyridoxal  (cytosol)
   Genes: k141_77_4

Aromatic Compounds Degradation, Phenylacetyl CoA Catabolom
1. Phenethylamine pqq  oxidoreductase  deaminating
   H2O + Phenethylamine + Pyrroloquinoline-quinone => Ammonium + Phenylacetaldehyde + Reduced pyrroloquinoline-quinone  (periplasm)

Inorganic polyphosphates metabolism
1. Polyphosphate utilization  GDP dependent
   47 GDP + Polyphosphate 50 => 47 GTP + Inorganic triphosphate  (cytosol)
   Genes: k141_99_111
2. Polyphosphate kinase  PolyP synthesis
   47 ATP + Inorganic triphosphate <=> 47 ADP + Polyphosphate 50  (cytosol)
   Genes: k141_99_111

CoA Biosynthesis
1. 4'-Phosphopantothenate:L-cysteine ligase, EC 6.3.2.5
   D-4'-Phosphopantothenate + ATP + L-Cysteine => N-((R)-4-Phosphopantothenoyl)-L-cysteine + AMP + H+ + Diphosphate  (cytosol)
   Genes: k141_135_161

Translation
1. Pseudouridylate synthase
   Alpha-D-Ribose 5-phosphate + Uracil => H2O + Pseudouridine 5 phosphate  (cytosol)
   Genes: k141_85_81 or k141_98_71

Pyridoxine Metabolism
1. Pyridoxal oxidase, EC 1.4.3.5
   2 Hydrogen peroxide + Pyridoxamine => 2 H2O + Ammonium + 0.5 O2 + Pyridoxal  (cytosol)
   Genes: k141_77_4

Raffinose Metabolism
1. Raffinose hydrolyzing enzyme, EC 3.2.1.26
   H2O + Raffinose => D-Fructose + Melibiose  (cytosol)
   Genes: k141_23_161

Glycogen and sucrose metabolism
1. Sucrose phosphate synthase, EC 2.4.1.14
   D-Fructose 6-phosphate + UDPglucose => H+ + Sucrose 6-phosphate + UDP  (cytosol)
   Genes: k141_109_94

FUM transport
1. Succinate:fumarate antiporter
   Fumarate [extracellular space] + Succinate [cytosol] <=> Fumarate [cytosol] + Succinate [extracellular space]
   Genes: k141_6_85

Thiamin Biosynthesis
1. THZSN
   L-Cysteine + 1-deoxy-D-xylulose + L-Tyrosine => 4-Hydroxy-benzyl alcohol + 4-Methyl-5-(2-hydroxyethyl)-thiazole + CO2 + H2O + 2 H+ + Ammonium + Pyruvate  (cytosol)
   Genes: k141_101_17

Tryptophan metabolism
1. Tryptophan transaminase, EC 2.6.1.27
   2-Oxoglutarate + L-Tryptophan <=> L-Glutamate + Indolepyruvate  (cytosol)
   Genes: k141_28_57 or k141_40_26 or k141_55_25 or k141_85_71

Aminosugar metabolism
1. UDP-N-acetyl-D-glucosamine 2-epimerase (Hydrolysis), EC 3.2.1.183, 5.1.3.14, 5.1.3.7
   H2O + UDP-N-acetyl-D-glucosamine <=> N-Acetyl-D-mannosamine + H+ + UDP  (cytosol)
   Genes: k141_59_48 or k141_98_122
2. UDP-N-acetylglucosamine 4-epimerase, EC 5.1.3.2, 5.1.3.7
   UDP-N-acetyl-D-glucosamine <=> UDP-N-acetyl-D-galactosamine  (cytosol)
   Genes: k141_14_32 or k141_59_48 or k141_98_111 or k141_98_94